Path2Models BMID000000142409: Fructose and mannose metabolism
Organism: Chlamydia psittaci WS/RT/E30
6 reactions and 4 genes.
The model assigns no subsystems; reactions are grouped by the KEGG pathway of their KEGG reaction, so a group may be only a fragment of its pathway. Arrows are two-way because the pipeline did not curate directions.

1. D-fructose-1,6-bisphosphate D-glyceraldehyde-3-phosphate-lyase (glycerone-phosphate-forming) (MNXR2184_i), EC 4.1.2.13
   D-fructofuranose 1,6-bisphosphate(4-) ⇌ D-glyceraldehyde 3-phosphate + glycerone phosphate  (intracellular)
   Genes: B601_0547
   KEGG R01068, R01070

2. D-glyceraldehyde-3-phosphate aldose-ketose-isomerase (MNXR5115_i), EC 5.3.1.1
   glycerone phosphate ⇌ D-glyceraldehyde 3-phosphate  (intracellular)
   Genes: B601_0340
   KEGG R01015

3. D-Fructose 1-phosphate D-glyceraldehyde-3-phosphate-lyase (MNXR2185_i), EC 4.1.2.13
   D-glyceraldehyde + glycerone phosphate ⇌ D-fructofuranose 1-phosphate(2-)  (intracellular)
   Genes: B601_0547
   KEGG R02568

4. ATP:D-fructose-6-phosphate 1-phosphotransferase (MNXR39694_i), EC 2.7.1.11
   H(+) + D-fructofuranose 1,6-bisphosphate(4-) + ADP ⇌ ATP + beta-D-fructofuranose 6-phosphate(2-)  (intracellular)
   Genes: B601_0653
   KEGG R00756, R04779

5. diphosphate:D-fructose-6-phosphate 1-phosphotransferase (MNXR39690_i), EC 2.7.1.90
   H(+) + D-fructofuranose 1,6-bisphosphate(4-) + phosphate ⇌ diphosphate(3-) + beta-D-fructofuranose 6-phosphate(2-)  (intracellular)
   Genes: B601_0655 or B601_0653
   KEGG R00764, R02073

6. D-Fructose-1,6-bisphosphate 1-phosphohydrolase (MNXR39683_i), EC 3.1.3.11
   H2O + D-fructofuranose 1,6-bisphosphate(4-) ⇌ beta-D-fructofuranose 6-phosphate(2-) + phosphate  (intracellular)
   Genes: B601_0653
   KEGG R00762, R04780

Genes: B601_0547, B601_0340, B601_0653, B601_0655